Pseudomonas_aeruginosa_F30658_SEED_model (liaochen1988/Source_code_for_Pseudomonas_Metabolomics_Paper): Glutathione metabolism
Organism: Pseudomonas aeruginosa
7 reactions and 16 genes.
The model file names no subsystems; reactions are grouped by the subsystem or pathway that their identifiers have in BiGG, VMH, KEGG or MetaCyc, so a group may be only a fragment of its pathway.

1. gamma-L-Glutamyl-L-cysteine:glycine ligase (ADP-forming) (rxn00351_c0), EC 6.3.2.3
   ATP + Glycine + gamma-Glutamylcysteine -> ADP + Phosphate + GSH + H+  (cytosol_0)
   Genes: fig|287.6614.peg.439

2. Glutathione:hydrogen-peroxide oxidoreductase (rxn00205_c0), EC 1.11.1.9
   H2O2 + 2 GSH -> 2 H2O + Oxidized glutathione  (cytosol_0)
   Genes: (fig|287.6614.peg.4466 or fig|287.6614.peg.4945 or fig|287.6614.peg.2405) or (fig|287.6614.peg.4466 or fig|287.6614.peg.4945 or fig|287.6614.peg.2405)

3. glutathione:NADP+ oxidoreductase (rxn00086_c0), EC 1.6.4.2, 1.8.1.7
   NADP + 2 GSH <-> NADPH + H+ + Oxidized glutathione  (cytosol_0)
   Genes: fig|287.6614.peg.3702

4. Thiosulfate:thiol sulfurtransferase (rxn06060_c0), EC 2.8.1.3
   2 GSH + H2S2O3 <-> H+ + Sulfite + Oxidized glutathione + H2S  (cytosol_0)
   Genes: fig|287.6614.peg.2264 or fig|287.6614.peg.3660

5. glutathione gamma glutamylaminopeptidase (rxn00350_c0), EC 2.3.2.2, 3.4.19.13
   H2O + GSH <-> L-Glutamate + Cys-Gly  (cytosol_0)
   Genes: fig|287.6614.peg.391 or fig|287.6614.peg.188 or fig|287.6614.peg.4279

6. L-Glutamate:L-cysteine gamma-ligase (ADP-forming) (rxn00646_c0), EC 6.3.2.2
   ATP + L-Glutamate + L-Cysteine -> ADP + Phosphate + H+ + gamma-Glutamylcysteine  (cytosol_0)
   Genes: fig|287.6614.peg.6541

7. L cysteinylglycine dipeptidase (rxn00650_c0), EC 3.4.11.1, 3.4.11.2, 3.4.11.23
   H2O + Cys-Gly <-> Glycine + L-Cysteine  (cytosol_0)
   Genes: (fig|287.6614.peg.1454 or fig|287.6614.peg.2600 or fig|287.6614.peg.1777) or fig|287.6614.peg.1269 or fig|287.6614.peg.2088

Genes: fig|287.6614.peg.439, fig|287.6614.peg.6541, fig|287.6614.peg.1454, fig|287.6614.peg.2600, fig|287.6614.peg.1777, fig|287.6614.peg.1269, fig|287.6614.peg.2088, fig|287.6614.peg.4466, fig|287.6614.peg.4945, fig|287.6614.peg.2405, fig|287.6614.peg.391, fig|287.6614.peg.188, fig|287.6614.peg.4279, fig|287.6614.peg.3702, fig|287.6614.peg.2264, fig|287.6614.peg.3660